thiamine salvage II in an organism or community that the file does not name
Subsystem of Generated from BioCyc Pathway/Genome Database (djinnome/ecol316435-wgscyc), a genome-scale metabolic model of an organism or community that the file does not name. It holds 3 reactions.
The model file names no subsystems; reactions are grouped by the subsystem or pathway that their identifiers have in BiGG, VMH, KEGG or MetaCyc, so a group may be only a fragment of its pathway.

- ATP: C10H12N5O13P3 + hydroxymethylpyrimidine: C6H9N3O → H+: H + ADP: C10H12N5O10P2 + 4-amino-2-methyl-5-phosphomethylpyrimidine: C6H8N3O4P in the CCO-CYTOSOL. ATP:4-amino-5-hydroxymethyl-2-methylpyrimidine 5-phosphotransferase, no gene assigned.
- 4-methyl-5-(2-phosphonooxyethyl)thiazole: C6H8NO4PS + 4-amino-2-methyl-5-diphosphomethylpyrimidine: C6H8N3O7P2 + H+: H → thiamin phosphate: C12H16N4O4PS + diphosphate: HO7P2 in the CCO-CYTOSOL. 2-Methyl-4-amino-5-hydroxymethylpyrimidine-diphosphate:4-methyl-5-, no gene assigned.
- ATP: C10H12N5O13P3 + 4-methyl-5-(beta-hydroxyethyl)thiazole: C6H9NOS → H+: H + ADP: C10H12N5O10P2 + 4-methyl-5-(2-phosphonooxyethyl)thiazole: C6H8NO4PS in the CCO-CYTOSOL. ATP:4-methyl-5-(2-hydroxyethyl)-thiazole 2-phosphotransferase, no gene assigned.